# beta-Lactam resistance - Burkholderia mallei BMQ
KEGG pathway bmaq01501
Organism: Burkholderia mallei BMQ (Prokaryotes > Bacteria > Betaproteobacteria > Burkholderia)
The steps and any description are KEGG's general ones. This genome's genes are matched to them by orthology.
Class: Human Diseases > Drug resistance: antimicrobial

Interactions and regulation (reference wiring, genes placed by orthology)
* DM76_4766 [ompU] activates beta-Lactam antibiotics.
* beta-Lactam antibiotics inhibits DM76_4647 [mrcA] group (DM76_4647 [mrcA], DM76_1243 [mrcA], DM76_4450 [mrcA], DM76_129 [mrcA]), mrdA, DM76_731 [ftsI]/DM76_3532 [ftsI]/DM76_3554 [ftsI] and the complex of DM76_1687 [acrB]/DM76_2933 [mexY] + DM76_1686 [acrA]/DM76_2932 [mexX] + DM76_840 [tolC] group (DM76_840 [tolC], DM76_1688 [oprM], DM76_3564 [oprM], DM76_4265 [oprM]).
* beta-Lactam antibiotics indirectly activates DM76_427 [ampG] and DM76_4088 [oppA] group (DM76_4088 [oppA], DM76_4087 [oppB], DM76_4086 [oppC], DM76_4085 [oppD], DM76_4084 [oppF]).
* DM76_4088 [oppA] group indirectly activates DM76_1911 [nagZ]/DM76_2080 [nagZ].
* DM76_427 [ampG] indirectly activates DM76_1911 [nagZ]/DM76_2080 [nagZ].
* DM76_2931 [mexZ] represses expression of DM76_2932 [mexX] and DM76_2933 [mexY].
* bla inhibits beta-Lactam antibiotics.

Genes
* DM76_4766: gram-negative porin family protein [K08720]
* DM76_427: major Facilitator Superfamily protein [K08218]
* DM76_1911: hypothetical protein [K01207; EC 3.2.1.52]
* DM76_2080: hypothetical protein [K01207; EC 3.2.1.52]
* DM76_4088: bacterial extracellular solute-binding s, 5 Middle family protein [K15580]
* DM76_4087: binding--dependent transport system inner membrane component family protein [K15581]
* DM76_4086: binding--dependent transport system inner membrane component family protein [K15582]
* DM76_4085: hypothetical protein [K15583]
* DM76_4084: hypothetical protein [K10823]
* bla (DM76_4939): beta-lactamase Toho-1 [K17836; EC 3.5.2.6]
* DM76_2931: putative transcriptional regulator domain protein [K18129]
* DM76_2932: efflux transporter, RND family, MFP subunit [K18094]
* DM76_2933: acrB/AcrD/AcrF family protein [K18095]
* DM76_1686: efflux transporter, RND family, MFP subunit [K03585]
* DM76_1687: RND transporter, hydrophobe/amphiphile efflux-1 family protein [K18138]
* DM76_1688: efflux transporter, outer membrane factor (OMF) lipo, NodT family protein [K18139]
* DM76_3564: outer membrane efflux family protein [K18139]
* DM76_4265: efflux transporter, outer membrane factor (OMF) lipo, NodT family protein [K18139]
* DM76_840: outer membrane efflux family protein [K12340]
* DM76_4647: penicillin-binding , 1A family protein [K05366; EC 2.4.99.28, 3.4.16.4]
* DM76_1243: penicillin-binding , 1A family protein [K05366; EC 2.4.99.28, 3.4.16.4]
* DM76_4450: penicillin binding transpeptidase domain protein [K05366; EC 2.4.99.28, 3.4.16.4]
* DM76_129: penicillin-binding , 1A family protein [K05366; EC 2.4.99.28, 3.4.16.4]
* mrdA (DM76_1542): penicillin-binding protein 2 [K05515; EC 3.4.16.4]
* DM76_731: penicillin binding transpeptidase domain protein [K03587; EC 3.4.16.4]
* DM76_3532: penicillin binding transpeptidase domain protein [K03587; EC 3.4.16.4]
* DM76_3554: penicillin binding transpeptidase domain protein [K03587; EC 3.4.16.4]
